Fatty acid metabolism - Thermocrinis ruber
KEGG pathway trd01212
Organism: Thermocrinis ruber (Prokaryotes > Bacteria > Aquificota > Thermocrinis)
Projected from a reference pathway through KEGG orthologs, so not all of it need apply to this organism.
Class: Pathway map

[Fatty acid biosynthesis, elongation (module M00083, complete in this genome)]
1) Acetyl-[acyl-carrier protein] + Malonyl-[acyl-carrier protein] => Acetoacetyl-[acp]. Acetyl-[acyl-carrier protein] + Malonyl-[acyl-carrier protein] <=> Acetoacetyl-[acp] + CO2 + Acyl-carrier protein (R04355, EC 2.3.1.179). Catalysed by 3-oxoacyl-[acyl-carrier-protein] synthase II: THERU_06145.
2) Acetoacetyl-[acp] => (3R)-3-Hydroxybutanoyl-[acyl-carrier protein]. (3R)-3-Hydroxybutanoyl-[acyl-carrier protein] + NADP+ <=> Acetoacetyl-[acp] + NADPH + H+ (R04533, EC 1.1.1.100). Catalysed by 3-oxoacyl-[acyl-carrier protein] reductase: THERU_03355.
3) (3R)-3-Hydroxybutanoyl-[acyl-carrier protein] => But-2-enoyl-[acyl-carrier protein]. (3R)-3-Hydroxybutanoyl-[acyl-carrier protein] <=> But-2-enoyl-[acyl-carrier protein] + H2O (R04428, EC 4.2.1.59). Catalysed by 3-hydroxyacyl-[acyl-carrier-protein] dehydratase: THERU_02790.
4) But-2-enoyl-[acyl-carrier protein] => Butyryl-[acp]. Butyryl-[acp] + NAD+ <=> But-2-enoyl-[acyl-carrier protein] + NADH + H+ (R04429, EC 1.3.1.9). Catalysed by enoyl-[acyl-carrier protein] reductase I: THERU_03180. Alternatively: Butyryl-[acp] + NADP+ <=> But-2-enoyl-[acyl-carrier protein] + NADPH + H+ (R04430, EC 1.3.1.10). Catalysed by enoyl-[acyl-carrier protein] reductase I: THERU_03180.
5) Butyryl-[acp] + Malonyl-[acyl-carrier protein] => 3-Oxohexanoyl-[acp]. Butyryl-[acp] + Malonyl-[acyl-carrier protein] <=> 3-Oxohexanoyl-[acp] + CO2 + Acyl-carrier protein (R04952, EC 2.3.1.179). Catalysed by 3-oxoacyl-[acyl-carrier-protein] synthase II: THERU_06145.
6) 3-Oxohexanoyl-[acp] => (3R)-3-Hydroxyhexanoyl-[acyl-carrier protein]. (3R)-3-Hydroxyhexanoyl-[acyl-carrier protein] + NADP+ <=> 3-Oxohexanoyl-[acp] + NADPH + H+ (R04953, EC 1.1.1.100). Catalysed by 3-oxoacyl-[acyl-carrier protein] reductase: THERU_03355.
7) (3R)-3-Hydroxyhexanoyl-[acyl-carrier protein] => trans-Hex-2-enoyl-[acp]. (3R)-3-Hydroxyhexanoyl-[acyl-carrier protein] <=> trans-Hex-2-enoyl-[acp] + H2O (R04954, EC 4.2.1.59). Catalysed by 3-hydroxyacyl-[acyl-carrier-protein] dehydratase: THERU_02790.
8) trans-Hex-2-enoyl-[acp] => Hexanoyl-[acp]. Hexanoyl-[acp] + NAD+ <=> trans-Hex-2-enoyl-[acp] + NADH + H+ (R04955, EC 1.3.1.9). Catalysed by enoyl-[acyl-carrier protein] reductase I: THERU_03180. Alternatively: Hexanoyl-[acp] + NADP+ <=> trans-Hex-2-enoyl-[acp] + NADPH + H+ (R04956, EC 1.3.1.10). Catalysed by enoyl-[acyl-carrier protein] reductase I: THERU_03180.
9) Hexanoyl-[acp] + Malonyl-[acyl-carrier protein] => 3-Oxooctanoyl-[acp]. Hexanoyl-[acp] + Malonyl-[acyl-carrier protein] <=> 3-Oxooctanoyl-[acp] + CO2 + Acyl-carrier protein (R04957, EC 2.3.1.179). Catalysed by 3-oxoacyl-[acyl-carrier-protein] synthase II: THERU_06145.
10) 3-Oxooctanoyl-[acp] => (3R)-3-Hydroxyoctanoyl-[acyl-carrier protein]. (3R)-3-Hydroxyoctanoyl-[acyl-carrier protein] + NADP+ <=> 3-Oxooctanoyl-[acp] + NADPH + H+ (R04536, EC 1.1.1.100). Catalysed by 3-oxoacyl-[acyl-carrier protein] reductase: THERU_03355.
11) (3R)-3-Hydroxyoctanoyl-[acyl-carrier protein] => trans-Oct-2-enoyl-[acp]. (3R)-3-Hydroxyoctanoyl-[acyl-carrier protein] <=> trans-Oct-2-enoyl-[acp] + H2O (R04537, EC 4.2.1.59). Catalysed by 3-hydroxyacyl-[acyl-carrier-protein] dehydratase: THERU_02790.
12) trans-Oct-2-enoyl-[acp] => Octanoyl-[acp]. Octanoyl-[acp] + NAD+ <=> trans-Oct-2-enoyl-[acp] + NADH + H+ (R04958, EC 1.3.1.9). Catalysed by enoyl-[acyl-carrier protein] reductase I: THERU_03180. Alternatively: Octanoyl-[acp] + NADP+ <=> trans-Oct-2-enoyl-[acp] + NADPH + H+ (R04959, EC 1.3.1.10). Catalysed by enoyl-[acyl-carrier protein] reductase I: THERU_03180.
13) Octanoyl-[acp] + Malonyl-[acyl-carrier protein] => 3-Oxodecanoyl-[acp]. Octanoyl-[acp] + Malonyl-[acyl-carrier protein] <=> 3-Oxodecanoyl-[acp] + CO2 + Acyl-carrier protein (R04960, EC 2.3.1.179). Catalysed by 3-oxoacyl-[acyl-carrier-protein] synthase II: THERU_06145.
14) 3-Oxodecanoyl-[acp] => (3R)-3-Hydroxydecanoyl-[acyl-carrier protein]. (3R)-3-Hydroxydecanoyl-[acyl-carrier protein] + NADP+ <=> 3-Oxodecanoyl-[acp] + NADPH (R04534, EC 1.1.1.100). Catalysed by 3-oxoacyl-[acyl-carrier protein] reductase: THERU_03355.
15) (3R)-3-Hydroxydecanoyl-[acyl-carrier protein] => trans-Dec-2-enoyl-[acp]. (3R)-3-Hydroxydecanoyl-[acyl-carrier protein] <=> trans-Dec-2-enoyl-[acp] + H2O (R04535, EC 4.2.1.59). Catalysed by 3-hydroxyacyl-[acyl-carrier-protein] dehydratase: THERU_02790.
16) trans-Dec-2-enoyl-[acp] => Decanoyl-[acp]. Decanoyl-[acp] + NAD+ <=> trans-Dec-2-enoyl-[acp] + NADH + H+ (R04961, EC 1.3.1.9). Catalysed by enoyl-[acyl-carrier protein] reductase I: THERU_03180. Alternatively: Decanoyl-[acp] + NADP+ <=> trans-Dec-2-enoyl-[acp] + NADPH + H+ (R04962, EC 1.3.1.10). Catalysed by enoyl-[acyl-carrier protein] reductase I: THERU_03180.
17) Decanoyl-[acp] + Malonyl-[acyl-carrier protein] => 3-Oxododecanoyl-[acp]. Decanoyl-[acp] + Malonyl-[acyl-carrier protein] <=> 3-Oxododecanoyl-[acp] + CO2 + Acyl-carrier protein (R04963, EC 2.3.1.179). Catalysed by 3-oxoacyl-[acyl-carrier-protein] synthase II: THERU_06145.
18) 3-Oxododecanoyl-[acp] => (3R)-3-Hydroxydodecanoyl-[acyl-carrier protein]. (3R)-3-Hydroxydodecanoyl-[acyl-carrier protein] + NADP+ <=> 3-Oxododecanoyl-[acp] + NADPH + H+ (R04964, EC 1.1.1.100). Catalysed by 3-oxoacyl-[acyl-carrier protein] reductase: THERU_03355.
19) (3R)-3-Hydroxydodecanoyl-[acyl-carrier protein] => trans-Dodec-2-enoyl-[acp]. (3R)-3-Hydroxydodecanoyl-[acyl-carrier protein] <=> trans-Dodec-2-enoyl-[acp] + H2O (R04965, EC 4.2.1.59). Catalysed by 3-hydroxyacyl-[acyl-carrier-protein] dehydratase: THERU_02790.
20) trans-Dodec-2-enoyl-[acp] => Dodecanoyl-[acyl-carrier protein]. Dodecanoyl-[acyl-carrier protein] + NAD+ <=> trans-Dodec-2-enoyl-[acp] + NADH + H+ (R04724, EC 1.3.1.9). Catalysed by enoyl-[acyl-carrier protein] reductase I: THERU_03180. Alternatively: Dodecanoyl-[acyl-carrier protein] + NADP+ <=> trans-Dodec-2-enoyl-[acp] + NADPH + H+ (R04725, EC 1.3.1.10). Catalysed by enoyl-[acyl-carrier protein] reductase I: THERU_03180.
21) Dodecanoyl-[acyl-carrier protein] + Malonyl-[acyl-carrier protein] => 3-Oxotetradecanoyl-[acp]. Dodecanoyl-[acyl-carrier protein] + Malonyl-[acyl-carrier protein] <=> 3-Oxotetradecanoyl-[acp] + CO2 + Acyl-carrier protein (R04726, EC 2.3.1.179). Catalysed by 3-oxoacyl-[acyl-carrier-protein] synthase II: THERU_06145.
22) 3-Oxotetradecanoyl-[acp] => (3R)-3-Hydroxytetradecanoyl-[acyl-carrier protein]. (3R)-3-Hydroxytetradecanoyl-[acyl-carrier protein] + NADP+ <=> 3-Oxotetradecanoyl-[acp] + NADPH + H+ (R04566, EC 1.1.1.100). Catalysed by 3-oxoacyl-[acyl-carrier protein] reductase: THERU_03355.
23) (3R)-3-Hydroxytetradecanoyl-[acyl-carrier protein] => trans-Tetradec-2-enoyl-[acp]. (3R)-3-Hydroxytetradecanoyl-[acyl-carrier protein] <=> trans-Tetradec-2-enoyl-[acp] + H2O (R04568, EC 4.2.1.59). Catalysed by 3-hydroxyacyl-[acyl-carrier-protein] dehydratase: THERU_02790.
24) trans-Tetradec-2-enoyl-[acp] => Tetradecanoyl-[acp]. Tetradecanoyl-[acp] + NAD+ <=> trans-Tetradec-2-enoyl-[acp] + NADH + H+ (R04966, EC 1.3.1.9). Catalysed by enoyl-[acyl-carrier protein] reductase I: THERU_03180. Alternatively: Tetradecanoyl-[acp] + NADP+ <=> trans-Tetradec-2-enoyl-[acp] + NADPH + H+ (R04967, EC 1.3.1.10). Catalysed by enoyl-[acyl-carrier protein] reductase I: THERU_03180.
25) Tetradecanoyl-[acp] + Malonyl-[acyl-carrier protein] => 3-Oxohexadecanoyl-[acp]. Tetradecanoyl-[acp] + Malonyl-[acyl-carrier protein] <=> 3-Oxohexadecanoyl-[acp] + CO2 + Acyl-carrier protein (R04968, EC 2.3.1.179). Catalysed by 3-oxoacyl-[acyl-carrier-protein] synthase II: THERU_06145.
26) 3-Oxohexadecanoyl-[acp] => (3R)-3-Hydroxypalmitoyl-[acyl-carrier protein]. (3R)-3-Hydroxypalmitoyl-[acyl-carrier protein] + NADP+ <=> 3-Oxohexadecanoyl-[acp] + NADPH + H+ (R04543, EC 1.1.1.100). Catalysed by 3-oxoacyl-[acyl-carrier protein] reductase: THERU_03355.
27) (3R)-3-Hydroxypalmitoyl-[acyl-carrier protein] => trans-Hexadec-2-enoyl-[acp]. (3R)-3-Hydroxypalmitoyl-[acyl-carrier protein] <=> trans-Hexadec-2-enoyl-[acp] + H2O (R04544, EC 4.2.1.59). Catalysed by 3-hydroxyacyl-[acyl-carrier-protein] dehydratase: THERU_02790.
28) trans-Hexadec-2-enoyl-[acp] => Hexadecanoyl-[acp]. Hexadecanoyl-[acp] + NAD+ <=> trans-Hexadec-2-enoyl-[acp] + NADH + H+ (R04969, EC 1.3.1.9). Catalysed by enoyl-[acyl-carrier protein] reductase I: THERU_03180. Alternatively: Hexadecanoyl-[acp] + NADP+ <=> trans-Hexadec-2-enoyl-[acp] + NADPH + H+ (R04970, EC 1.3.1.10). Catalysed by enoyl-[acyl-carrier protein] reductase I: THERU_03180.

[Fatty acid biosynthesis, initiation (module M00082, complete in this genome)]
1) Acetyl-CoA => Malonyl-CoA. ATP + Acetyl-CoA + HCO3- <=> ADP + Orthophosphate + Malonyl-CoA (R00742, EC 6.4.1.2). Catalysed by acetyl-CoA carboxylase, biotin carboxylase subunit: THERU_02815; acetyl-CoA carboxylase carboxyl transferase subunit alpha: THERU_04300; acetyl-CoA carboxylase carboxyl transferase subunit beta: THERU_07150; acetyl-CoA carboxylase biotin carboxyl carrier protein: THERU_07955.
2) Malonyl-CoA => Malonyl-[acyl-carrier protein]. Malonyl-CoA + Acyl-carrier protein <=> CoA + Malonyl-[acyl-carrier protein] (R01626, EC 2.3.1.39). Catalysed by [acyl-carrier-protein] S-malonyltransferase: THERU_01090.
3) From the substrate of step 1: Acetyl-CoA => Acetyl-[acyl-carrier protein]. Reaction R01624. No gene is listed for this step.
4) Acetyl-[acyl-carrier protein] + Malonyl-[acyl-carrier protein] => Acetoacetyl-[acp]. Reaction R04355 (THERU_06145), as in step 1 of module M00083.
* Alternative to steps 3-4: Acetyl-CoA + Malonyl-[acyl-carrier protein] => Acetoacetyl-[acp]. Acetyl-CoA + Malonyl-[acyl-carrier protein] <=> Acetoacetyl-[acp] + CoA + CO2 (R10707, EC 2.3.1.180). Catalysed by 3-oxoacyl-[acyl-carrier-protein] synthase III: THERU_07830.

[Further reactions]
* Hexadecanoic acid => Palmitoyl-CoA. ATP + Hexadecanoic acid + CoA <=> AMP + Palmitoyl-CoA + Diphosphate (R01280, EC 6.2.1.3). Catalysed by long-chain-fatty-acid---CoA ligase: THERU_01895.
* Hexadecanoyl-[acp] => 3-Oxostearoyl-[acp]. Hexadecanoyl-[acp] + Malonyl-[acyl-carrier protein] <=> 3-Oxostearoyl-[acp] + Acyl-carrier protein + CO2 (R07762, EC 2.3.1.179). Catalysed by 3-oxoacyl-[acyl-carrier-protein] synthase II: THERU_06145.
* 3-Oxostearoyl-[acp] => (3R)-3-Hydroxyoctadecanoyl-[acyl-carrier protein]. 3-Oxostearoyl-[acp] + NADPH + H+ <=> (3R)-3-Hydroxyoctadecanoyl-[acyl-carrier protein] + NADP+ (R07763, EC 1.1.1.100). Catalysed by 3-oxoacyl-[acyl-carrier protein] reductase: THERU_03355.
* (3R)-3-Hydroxyoctadecanoyl-[acyl-carrier protein] => (2E)-Octadecenoyl-[acp]. (3R)-3-Hydroxyoctadecanoyl-[acyl-carrier protein] <=> (2E)-Octadecenoyl-[acp] + H2O (R07764, EC 2.3.1.-, 4.2.1.-). Catalysed by 3-hydroxyacyl-[acyl-carrier-protein] dehydratase: THERU_02790.
* (2E)-Octadecenoyl-[acp] => Octadecanoyl-[acyl-carrier protein]. (2E)-Octadecenoyl-[acp] + NADH + H+ <=> Octadecanoyl-[acyl-carrier protein] + NAD+ (R07765, EC 1.3.1.9). Catalysed by enoyl-[acyl-carrier protein] reductase I: THERU_03180.

[Modules complete in this genome]
* beta-Oxidation, acyl-CoA synthesis (M00086)
* Fatty acid biosynthesis, initiation (M00082)
* Fatty acid biosynthesis, elongation (M00083)
